Riboflavin metabolism in an organism or community that the file does not name
Subsystem of 2774_or_mb1_mdr_rdr_dp_mb2_lib_bz_fix (JorgeAEP/JorgeEspejel_MasterThesis), a genome-scale metabolic model of an organism or community that the file does not name. It holds 3 reactions and 6 genes.
The model file names no subsystems; reactions are grouped by the subsystem or pathway that their identifiers have in BiGG, VMH, KEGG or MetaCyc, so a group may be only a fragment of its pathway.

1. Acid phosphatase (FMN) (ACP1_FMN), EC 3.1.3.102, 3.1.3.2
   FMN + H2O -> Phosphate + Riboflavin  (cytosol)
   Genes: LFDGHD_00234 or LFDGHD_01340 or LFDGHD_02945 or LFDGHD_03520

2. GTP cyclohydrolase II (GTPCII)
   GTP + 3 H2O -> 2 5 Diamino 6 hydroxy 4 5 phosphoribosylamino pyrimidine + Formate + 2 H+ + Diphosphate  (cytosol)
   Genes: LFDGHD_03926

3. Diaminohydroxyphosphoribosylaminopyrimidine deaminase (DHPPDA)
   2 5 Diamino 6 hydroxy 4 5 phosphoribosylamino pyrimidine + H2O + H+ -> 5-Amino-6-(5'-phosphoribosylamino)uracil + Ammonium  (cytosol)
   Genes: LFDGHD_03876

Genes: LFDGHD_00234, LFDGHD_01340, LFDGHD_02945, LFDGHD_03520, LFDGHD_03876, LFDGHD_03926